143387.63 (emmamglass/Bacterial_Pathogens_GENRE_Database), a genome-scale metabolic model of Fusobacterium necrophorum subsp. funduliforme: subsystems with one or two reactions
The model file names no subsystems; reactions are grouped by the subsystem or pathway that their identifiers have in BiGG, VMH, KEGG or MetaCyc, so a group may be only a fragment of its pathway.
The model names genes by KEGG entries, such as ctc:CTC_01387. These are probably homologs, not this organism's own genes.

fatty acid beta-oxidation II (peroxisome)
- O2 + Hexanoyl-CoA → H2O2 + (2E)-Hexenoyl-CoA in the cytosol. Acyl-Coa Oxidase (EC 1.3.3.6), encoded by ctc:CTC_01387 or cazo:G3A45_00360 or fnf:BSQ88_03265 or acac:EYQ97_00785 or fnu:FN1535 or tfr:BR63_17730 or fnu:FN1424.

C5-Branched dibasic acid metabolism
- L-threo-3-Methylaspartate ⇌ L-Glutamate in the cytosol. L-threo-3-Methylaspartate carboxy-aminomethylmutase (EC 5.4.99.1), encoded by fnf:BSQ88_07220.

Polyketide sugar unit biosynthesis
- dTDP-D-angolosamine → dTDP-2,6-dideoxy-D-kanosamine in the cytosol. R08929, encoded by ag:ABW91151.

D-Alanine metabolism
- L-Alanine ⇌ D-Alanine in the cytosol. ALAR (EC 5.1.1.1), encoded by fnf:BSQ88_09435 or fnf:BSQ88_00720.
- ATP + 2 D-Alanine → ADP + Phosphate + H+ + Ala-Ala in the cytosol. ALAALAr (EC 6.3.2.4), encoded by fnf:BSQ88_00380 or emt:CPZ25_010890.

Biosynthesis of ansamycins
- ribose-5-phosphate + Aminofructose 6-phosphate ⇌ Iminoerythrose 4-phosphate + Sedoheptulose7-phosphate in the cytosol. 1-deoxy-1-imino-D-erythrose 4-phosphate synthase (EC 2.2.1.1), encoded by fnf:BSQ88_09525 or fnf:BSQ88_09520.

Carbon fixation in photosynthetic organisms
- D-fructose-6-phosphate + Glyceraldehyde3-phosphate ⇌ D-Erythrose4-phosphate + D-Xylulose5-phosphate in the cytosol. Transketolase, Putative (EC 2.2.1.1), encoded by fnf:BSQ88_09525 or fnf:BSQ88_09520.
- Glycerone-phosphate + D-Erythrose4-phosphate ⇌ Sedoheptulose 1,7-bisphosphate in the cytosol. Sedoheptulose 1,7-Bisphosphate D-Glyceraldehyde-3-Phosphate-Lyase (EC 4.1.2.-, 4.1.2.13), encoded by fnf:BSQ88_07650.

Phenylpropanoid biosynthesis
- 5-Hydroxyferuloyl-CoA + S-Adenosyl-L-methionine ⇌ Sinapoyl-CoA + S-Adenosyl-homocysteine + H+ in the cytosol. S-Adenosyl-L-Methionine:Caffeoyl-Coa 3-O-Methyltransferase (EC 2.1.1.104), encoded by fnu:FN0314.

Penicillin and cephalosporin biosynthesis
- Cephalosporin C + H2O ⇌ Deacetylcephalosporin C + Acetate + H+ in the cytosol. Cephalosporin-C acetylhdrolase (EC 3.1.1.41), encoded by bae:BATR1942_20230.

Biosynthesis of type II polyketide products
- Tetracenomycin B2 → Tetracenomycin B3 in the cytosol. rxn04545, encoded by sgu:SGLAU_26330.
- Tetracenomycin A2 → Tetracenomycin E in the cytosol. S-Adenosyl-L-Methionine:Tetracenomycin-E O-Methyltransferase (EC 2.1.1.-), encoded by sgu:SGLAU_26330.

Carbon fixation pathways in prokaryotes
- NAD + Succinate ⇌ NADH + H+ + Fumarate in the cytosol. Nadh-Dependent Fumarate Reductase (EC 1.3.1.6), encoded by aae:aq_835.

molybdenum cofactor biosynthesis
- Molybdate + 5'-O-{[({[(5aR,8R,9aR)-2-amino-4-oxo-6-sulfanyl-7-sulfido-3,5,5a,8,9a,10-hexahydro-4H-pyrano[3,2-g]pteridin-8-yl]methoxy}phosphinato)oxy]phosphinato}adenosine + H+ ⇌ Mo-molybdopterin + H2O + AMP in the cytosol. Adenylyl-Molybdopterin:Molybdate Molybdate Transferase (Amp-Forming) (EC 2.10.1.1), encoded by iva:Isova_2221 or aai:AARI_04680.

Tryptophan metabolism
- L-Tryptophan + H2O ⇌ indol + NH3 + Pyruvate in the cytosol. L-Tryptophan Indole-Lyase (Deaminating; Pyruvate-Forming) (EC 4.1.99.1), encoded by fnf:BSQ88_00510.
- Indole-3-acetamide + H2O → Indoleacetate + NH3 in the cytosol. Indole Acetamide Hydrolase (EC 3.5.1.4), encoded by vei:Veis_0353 or lagg:B0E33_10030 or lhf:JCM16775_0038 or cad:Curi_c17470.

Caprolactam degradation
- 2-Oxepanone + H2O → 6-Hydroxyhexanoate + H+ in the cytosol. epsilon-Caprolactone lactonohydrolase (EC 3.1.1.-, 3.1.1.17), encoded by lmoi:VV02_16325.
- N-Cyclohexylformamide + H+ ⇌ Cyclohexyl isocyanide + H2O in the cytosol. N-cyclohexylformamide hydro-lyase (EC 4.2.1.103), encoded by paef:R50345_11995.

N-Glycan biosynthesis
- Dolichyl phosphate + H+ + GDP-mannose ⇌ Dolichyl phosphate D-mannose + GDP in the cytosol. GDPmannose:dolichyl-phosphate O-beta-D-mannosyltransferase (EC 2.4.1.83), encoded by mmq:MmarC5_1627 or mett:CIT01_10190.

Chloroalkane and chloroalkene degradation
- Ethyne + H2O + ATP + H+ + Reducedferredoxin ⇌ Ethylene + ADP + Phosphate + Oxidizedferredoxin in the cytosol. Reduced Ferredoxin:Acetylene Oxidoreductase (Atp-Hydrolysing) (EC 1.18.6.1), encoded by dwd:DSCW_30950.

citrate lyase activation
- Dephospho-CoA + ATP ⇌ 2'-(5''-triphosphoribosyl)-3'-dephospho-CoA + Adenine in the cytosol. Atp:3'-Dephospho-Coa 5-Triphosphoribosyltransferase (EC 2.4.2.52, 2.7.8.25), encoded by auh:AWM75_07060.

Kdo transfer to lipid IVA III (Chlamydia)
- CMP-KDO + kdo2-lipid iva ⇌ Kdo3-lipid IVA + CMP + H+ in the cytosol. Cmp-3-Deoxy-D-Manno-Oct-2-Ulosonate:(Kdo)2-Lipid Iva 3-Deoxy-D-Manno-Oct-2-Ulosonate Transferase [(2->8) Glycosidic Bond-Forming] (EC 2.4.99.14), encoded by hor:Hore_18890 or hni:W911_10755 or hhl:Halha_2401 or gsb:GSUB_10415.

glycerol degradation V
- Phosphoenolpyruvate + Glycerone → Glycerone-phosphate + Pyruvate in the cytosol. Phosphoenolpyruvate:glycerone phosphotransferase (EC 2.7.1.121), encoded by rfs:C1I64_08745 or amd:AMED_7746 or fnf:BSQ88_03920 or fnf:BSQ88_03915 or fnf:BSQ88_03925.

Cyanoamino acid metabolism
- L-3-Cyanoalanine + L-Glutamate ⇌ gamma-Glutamyl-beta-cyanoalanine + H2O in the cytosol. (5-Glutamyl)-peptide:amino-acid 5-glutamyltransferase (EC 2.3.2.2), encoded by hpaz:K756_11830.

Arachidonic acid metabolism
- 15(S)-HPETE + 2 GSH → Oxidized glutathione + 15(S)-HETE + H2O in the cytosol. Glutathione: 15-HPETE oxidoreductase (EC 1.11.1.9), encoded by fnf:BSQ88_08560.
- 5(S)-HPETE + 2 GSH → 5-HETE + H2O + Oxidized glutathione in the cytosol. Glutathione: 5-HPETE oxidoreductase (EC 1.11.1.9), encoded by fnf:BSQ88_08560.

Zeatin biosynthesis
- tRNA + DMAPP ⇌ tRNA containing 6-isopentenyladenosine + PPi in the cytosol. delta2-isopentenyl-diphosphate:tRNA isopentenyltransferase (EC 2.5.1.75), encoded by fnf:BSQ88_02445.

Biosynthesis of unsaturated fatty acids
- 3-Oxostearoyl-CoA + NADPH + H+ ⇌ 3-Hydroxystearoyl-CoA + NADP in the cytosol. rxn07573 (EC 1.1.1.-), encoded by fnf:BSQ88_04230.

Tyrosine metabolism
- H2O + L-Tyrosine → Phenol + NH3 + Pyruvate in the cytosol. L-Tyrosine Phenol-Lyase (Deaminating; Pyruvate-Forming) (EC 4.1.99.2), encoded by fnf:BSQ88_03445.

Sphingolipid metabolism
- Sulfatide + H2O ⇌ Cerebroside + Sulfate + H+ in the cytosol. Sulfatide sulfohydrolase (EC 3.1.6.1, 3.1.6.8), encoded by vir:X953_15095.

Steroid hormone biosynthesis
- Estrone 3-sulfate + H2O → Estrone + Sulfate + H+ in the cytosol. Estrone 3-sulfate sulfohydrolase (EC 3.1.6.1, 3.1.6.2), encoded by vir:X953_15095.

Sulfur metabolism
- 3-phosphoadenylylsulfate + trdrd ⇌ Adenosine 3-5-bisphosphate + H+ + Sulfite + trdox in the cytosol. Phosphoadenylyl-Sulfate Reductase (Thioredoxin) (EC 1.8.4.8), encoded by metf:CFE53_03770 or mvc:MSVAZ_1264.
- H2O + 3-phosphoadenylylsulfate → Phosphate + APS in the cytosol. 3'-Phospho-5'-Adenylyl Sulfate 3'-Phosphohydrolase (EC 3.1.3.7), encoded by fnf:BSQ88_01065.

Ascorbate and aldarate metabolism
- L-Ascorbate + Protein N-pros-phosphohistidine ⇌ L-Ascorbate 6-phosphate + Protein histidine in the cytosol. rxn07486 (EC 2.7.1.69), encoded by pih:UB51_09680 or bcir:C2I06_15950.

superpathway of (Kdo)2-lipid A biosynthesis
- D-Ribulose5-phosphate ⇌ D-Arabinose5-phosphate in the cytosol. D-Arabinose-5-Phosphate Aldose-Ketose-Isomerase (EC 5.3.1.13), encoded by fnf:BSQ88_08190.

Geraniol degradation
- (2E)-5-Methylhexa-2,4-dienoyl-CoA + H2O ⇌ 3-Hydroxy-5-methylhex-4-enoyl-CoA in the cytosol. 3-hydroxy-5-methylhex-4-enoyl-CoA hydro-lyase (EC 4.2.1.-, 4.2.1.17), encoded by psyg:AK825_07035.

unsaturated, even numbered fatty acid beta-oxidation
- 3-Hydroxybutanoyl-CoA ⇌ H2O + Crotonyl-CoA in the cytosol. Atech2 (EC 4.2.1.119, 4.2.1.17, 4.2.1.55), encoded by psyg:AK825_07035.

superpathway of seleno-compound metabolism
- O-Acetyl-L-serine + Selenide ⇌ Selenocysteine + Acetate in the cytosol. O3-Acetyl-L-serine acetate-lyase (adding hydrogen sulfide) (EC 2.5.1.47), encoded by fnf:BSQ88_03175.

cyanate degradation
- H+ + H2CO3 ⇌ H2O + CO2 in the cytosol. Carbonic acid hydro-lyase (EC 4.2.1.1), encoded by aza:AZKH_0511.

pyruvate fermentation to acetate and lactate I
- NAD + CoA + Pyruvate ⇌ NADH + CO2 + Acetyl-CoA in the cytosol. Pyruvate Dehydrogenase (EC 1.2.1.-, 1.2.1.M10, 1.2.4.1), encoded by tpe:Tpen_1824.

superpathway of cytosolic glycolysis (plants), pyruvate dehydrogenase and TCA cycle
- NAD + CoA + 2-Oxoglutarate ⇌ NADH + CO2 + Succinyl-CoA in the cytosol. 2-Oxoglutarate dehydrogenase complex (EC 1.2.1.M9, 1.2.4.2, 1.8.1.4), encoded by tpe:Tpen_1824.

Cutin, suberine and wax biosynthesis
- Long-chain acyl-CoA + 2 NADPH + 2 H+ ⇌ 1-Alcohol + 2 NADP + CoA in the cytosol. long-chain-primary-alcohol:NADP+ oxidoreductase (CoA-acylating) (EC 1.2.1.-), encoded by rrd:RradSPS_1897.

Butirosin and neomycin biosynthesis
- NAD + FMNH2 ⇌ NADH + FMN + H+ in the cytosol. FMNH2:NAD+ oxidoreductase (EC 1.5.1.-, 1.5.1.29, 1.5.1.39), encoded by fpa:FPR_06350.
- NADPH + FMN + H+ ⇌ NADP + FMNH2 in the cytosol. FMN reductase (EC 1.5.1.-, 1.5.1.29, 1.5.1.38), encoded by fpa:FPR_06350.

Biosynthesis of vancomycin group antibiotics
- FMN + (S)-4-Hydroxymandelate ⇌ FMNH2 + 4-Hydroxybenzoylformate in the cytosol. rxn04482, encoded by fnf:BSQ88_05685.

acetyl-CoA fermentation to butanoate II
- 3-Hydroxybutanoyl-CoA + NADP ⇌ NADPH + H+ + Acetoacetyl-CoA in the cytosol. (S)-3-Hydroxybutanoyl-CoA:NADP+ oxidoreductase (EC 1.1.1.157, 1.1.1.36), encoded by fnf:BSQ88_09475.

Tetracycline biosynthesis
- Malonamoyl-CoA + 8 Malonyl-CoA ⇌ 18-Carbamoyl-3,5,7,9,11,13,15,17-octaoxo-octadecanoyl-[acp] + 8 CoA + 8 CO2 in the cytosol. rxn07131 (EC 2.3.1.-), encoded by svi:Svir_33710.

superpathway of coenzyme A biosynthesis III (mammals)
- ADP + H+ → ATP + PAN in the cytosol. type III pantothenate kinase (EC 2.7.1.33), no gene assigned.

reactive oxygen species degradation
- 2 H2O → H2O2 + 2 GSH in the cytosol. rxn48170_c (EC 1.11.1.9), no gene assigned.

Synthesis and degradation of ketone bodies
- Acetoacetate + Succinyl-CoA ⇌ Succinate + Acetoacetyl-CoA in the cytosol. Succinyl-Coa:Acetoacetate Coa-Transferase (EC 2.8.3.5), no gene assigned.

superpathway of chorismate metabolism
- L-Glutamate → L-Glutamine + Chorismate in the cytosol. rxn47399_c (EC 2.6.1.85), no gene assigned.

phosphinothricin tripeptide biosynthesis
- AcDMPT-L-Alanyl-PhsB + ATP + L-Alanine ⇌ PPi + AMP + H+ in the cytosol. rxn42801_c, no gene assigned.

lovastatin biosynthesis
- 11 NADPH + S-Adenosyl-L-methionine + Acetyl-CoA + 18 H+ + 8 Malonyl-CoA → Dihydromonacolin L + 6 H2O + 11 NADP + 9 CoA + 8 CO2 + S-Adenosyl-homocysteine in the cytosol. Acyl-Coa:Malonyl-Coa C-Acyltransferase (Decarboxylating, Oxoacyl- And Enoyl-Reducing, Thioester-Hydrolysing) (EC 2.3.1.161), no gene assigned.

pyridoxal 5'-phosphate biosynthesis II
- L-Glutamine + ribose-5-phosphate + Glyceraldehyde3-phosphate → 3 H2O + Phosphate + Pyridoxal phosphate + L-Glutamate + H+ in the cytosol. Pyridoxal 5'-Phosphate Synthase (Glutamine Hydrolyzing) (EC 4.3.3.6), no gene assigned.

iron reduction and absorption
- 2 Fe2+ [extracellular] ⇌ 2 Fe2+ [cytosol]. RXN-9458.ce, no gene assigned.

superpathway of L-arginine, putrescine, and 4-aminobutanoate degradation
- ATP + L-Glutamate + Putrescine → ADP + Phosphate + H+ in the cytosol. rxn41010_c (EC 6.3.1.11), no gene assigned.

oleate biosynthesis III (cyanobacteria)
- Glycerol-3-phosphate + Stearoyl-[acyl-carrier protein] ⇌ 1-octadecanoyl-sn-glycerol 3-phosphate + ACP in the cytosol. glycerol-3-phosphate acyltransferase (C18:0), no gene assigned.

6'-dechloromelleolide F biosynthesis
- Acetyl-CoA + 3 H+ + 3 Malonyl-CoA + ACP ⇌ H2O + 4 CoA + 3 CO2 in the cytosol. rxn43925_c, no gene assigned.

phosalacine biosynthesis
- ATP + L-Leucine + AcDMPT-L-Alanyl-PhsB ⇌ PPi + AMP + H+ in the cytosol. rxn44117_c, no gene assigned.

Inositol phosphate metabolism
- L-Inositol + CDP-diacylglycerol ⇌ 1-Phosphatidyl-myo-inositol + CMP + H+ in the cytosol. CDPdiacylglycerol:myo-inositol 3-phosphatidyltransferase (EC 2.7.8.11), no gene assigned.
- H2O + 1-Phosphatidyl-myo-inositol ⇌ H+ + Inositol 1-phosphate + 1,2-Diacyl-sn-glycerol in the cytosol. 1-Phosphatidyl-D-myo-inositol inositolphosphohydrolase (EC 3.1.4.3, 4.6.1.13), no gene assigned.

nitrogen fixation I (ferredoxin)
- 8 Reduced-ferredoxins + 16 H2O + 16 ATP + N2 ⇌ 8 Oxidized-ferredoxins + 16 ADP + 16 Phosphate + 2 NH3 + 6 H+ + H2 in the cytosol. NITROGENASE-RXN (EC 1.18.6.1), no gene assigned.

1,3-propanediol biosynthesis (engineered)
- D-Glucose [extracellular] + H+ [extracellular] ⇌ D-Glucose [cytosol] + H+ [cytosol]. D-glucose transport in via proton symport, no gene assigned.